Inositol phosphate metabolism in Streptococcus agalactiae A909
Subsystem of AGORA2 Streptococcus agalactiae A909, a genome-scale metabolic model of Streptococcus agalactiae A909, version 2.01. It holds 3 reactions and 1 gene.

- H2O + 1D-myo-inositol 1-phosphate(2-) => myo-inositol + phosphate in the cytosol. Myo-Inositol 1-Phosphatase (EC 3.1.3.25), encoded by g.352.peg.112.
- H2O + 1D-myo-inositol 3-phosphate(2-) => myo-inositol + phosphate in the cytosol. Myo-Inositol 3-Phosphatase (EC 3.1.3.25), encoded by g.352.peg.112.
- H2O + 1D-myo-inositol 4-phosphate(2-) => myo-inositol + phosphate in the cytosol. Myo-Inositol 4-Phosphatase (EC 3.1.3.25), encoded by g.352.peg.112.